Tyrosine, Tryptophan, and Phenylalanine Metabolism in Coxiella like endosymbiont CRt
Subsystem of EMBL GEMs Coxiella like endosymbiont CRt, a genome-scale metabolic model of Coxiella like endosymbiont CRt. It holds 12 reactions and 7 genes.
The model file names no subsystems; reactions are grouped by the subsystem or pathway that their identifiers have in BiGG, VMH, KEGG or MetaCyc, so a group may be only a fragment of its pathway.

1. 3-deoxy-D-arabino-heptulosonate 7-phosphate synthetase (DDPA), EC 2.5.1.54
   D-Erythrose 4-phosphate + H2O + Phosphoenolpyruvate → 2-Dehydro-3-deoxy-D-arabino-heptonate 7-phosphate + Phosphate  (cytosol)
   Genes: WP_048875304.1

2. 3-dehydroquinate synthase (DHQS), EC 4.2.3.4
   2-Dehydro-3-deoxy-D-arabino-heptonate 7-phosphate → 3-Dehydroquinate + Phosphate  (cytosol)
   Genes: WP_048874781.1

3. 3-dehydroquinate dehydratase, irreversible (DHQTi), EC 4.2.1.10
   3-Dehydroquinate → 3-Dehydroshikimate + H2O  (cytosol)

4. Shikimate dehydrogenase (SHK3Dr), EC 1.1.1.282
   3-Dehydroshikimate + H+ + NADPH ⇌ NADP+ + Shikimate  (cytosol)
   Genes: WP_048875740.1

5. Shikimate kinase (SHKK), EC 2.7.1.71
   ATP + Shikimate → ADP + H+ + Shikimate 5-phosphate  (cytosol)
   Genes: WP_082160486.1

6. 3-phosphoshikimate 1-carboxyvinyltransferase (PSCVT), EC 2.5.1.19
   Phosphoenolpyruvate + Shikimate 5-phosphate ⇌ 5-O-(1-Carboxyvinyl)-3-phosphoshikimate + Phosphate  (cytosol)
   Genes: WP_048875158.1

7. Chorismate synthase (CHORS), EC 4.2.3.5
   5-O-(1-Carboxyvinyl)-3-phosphoshikimate → Chorismate + Phosphate  (cytosol)
   Genes: WP_048875353.1

8. Chorismate mutase (CHORM), EC 5.4.99.5
   Chorismate → Prephenate  (cytosol)

9. Prephenate dehydrogenase (PPND), EC 1.3.1.12
   NAD+ + Prephenate → 3-(4-Hydroxyphenyl)pyruvate + CO2 + NADH  (cytosol)
   Genes: WP_048875158.1

10. Tyrosine transaminase (TYRTA), EC 2.6.1.1, 2.6.1.5, 2.6.1.57
   2-Oxoglutarate + L-Tyrosine ⇌ 3-(4-Hydroxyphenyl)pyruvate + L-Glutamate  (cytosol)
   Genes: WP_048875152.1

11. Phenylalanine transaminase (PHETA1), EC 2.6.1.9
   2-Oxoglutarate + L-Phenylalanine ⇌ L-Glutamate + Phenylpyruvate  (cytosol)
   Genes: WP_048875152.1

12. Prephenate dehydratase (PPNDH), EC 4.2.1.91
   H+ + Prephenate → CO2 + H2O + Phenylpyruvate  (cytosol)